Cysteine Metabolism in an organism or community that the file does not name
Subsystem of GCF_964249895.1 (pascalaldo/bigg_models_data), a genome-scale metabolic model of an organism or community that the file does not name. It holds 5 reactions and 13 genes.
The model file names no subsystems; reactions are grouped by the subsystem or pathway that their identifiers have in BiGG, VMH, KEGG or MetaCyc, so a group may be only a fragment of its pathway.

- Cys Gly + H2O → L-Cysteine + Glycine in the cytosol. Alanyl aminopeptidase (cys-gly) (EC 3.4.11.1, 3.4.11.2, 3.4.11.23, 3.4.13.-, 3.4.13.18), encoded by CLOINNGCF_964249895_00990 or CLOINNGCF_964249895_17450 or CLOINNGCF_964249895_17580 or (CLOINNGCF_964249895_05500 and CLOINNGCF_964249895_10390).
- L-Cysteine + H2O → Hydrogen sulfide + Ammonium + Pyruvate in the cytosol. Cysteine Desulfhydrase (EC 4.4.1.1, 4.4.1.28, 4.4.1.8), encoded by CLOINNGCF_964249895_01980 or CLOINNGCF_964249895_04340 or CLOINNGCF_964249895_17585 or CLOINNGCF_964249895_18880.
- O-Acetyl-L-serine + Hydrogen sulfide → Acetate + L-Cysteine + H+ in the cytosol. Cysteine synthase (EC 2.5.1.47, 2.5.1.65), encoded by CLOINNGCF_964249895_11360 or CLOINNGCF_964249895_16200 or CLOINNGCF_964249895_19435.
- L-Cysteine ⇌ L-Alanine + Sulfur in the cytosol. Cysteine desulfurase, encoded by CLOINNGCF_964249895_00990.
- Acetyl-CoA + L-Serine ⇌ O-Acetyl-L-serine + CoA in the cytosol. Serine O-acetyltransferase (EC 2.3.1.30), encoded by CLOINNGCF_964249895_19430.

Genes: CLOINNGCF_964249895_00990, CLOINNGCF_964249895_17450, CLOINNGCF_964249895_17580, CLOINNGCF_964249895_05500, CLOINNGCF_964249895_10390, CLOINNGCF_964249895_01980, CLOINNGCF_964249895_04340, CLOINNGCF_964249895_17585, CLOINNGCF_964249895_18880, CLOINNGCF_964249895_11360, CLOINNGCF_964249895_16200, CLOINNGCF_964249895_19435, CLOINNGCF_964249895_19430